blankName (saracardoso/Metabolic_Models), a genome-scale metabolic model of Homo sapiens: subsystems with one or two reactions

- H+ + heptadecanoyl-CoA + NADPH + O2 → (10Z)-heptadecenoyl-CoA + 2 H2O + NADP+ in the cytosol. MAR02288 (EC 1.14.19.1), encoded by SCD or SCD5. Closed in the default model.
- H+ + heptadecanoyl-CoA + NADPH + O2 → 9-heptadecenoyl-CoA + 2 H2O + NADP+ in the cytosol. MAR02289 (EC 1.14.19.1), encoded by SCD or SCD5. Closed in the default model.
Subsystem: Fatty acid desaturation (odd-chain)

- H+ + lipoic acid + NADH ⇌ dihydrolipoate + NAD+ in the cytosol. MAR06397 (EC 1.8.1.4), encoded by DLD.
Subsystem: Lipoic acid metabolism

- 10 CoA + 10 H2O + 10 NAD+ + 10 O2 + tricosanoyl-CoA → 10 acetyl-CoA + 10 H+ + 10 H2O2 + 10 NADH + propanoyl-CoA in the peroxisome. MAR03056, no gene assigned. PMID 16756494. Closed in the default model.
Subsystem: Beta oxidation of odd-chain fatty acids (peroxisomal)

- 2 ATP + CO2 + H2O + NH4+ → 2 ADP + carbamoyl-phosphate + 3 H+ + Pi in the mitochondria. Carbon-Dioxide:Ammonia Ligase (ADP-Forming, Carbamate-Phosphorylating) (EC 6.3.4.16), encoded by CPS1. PMID 15897806, 175068, 2893372, 3886433, 4347313, 7248316. Closed in the default model.
- 4-aminobutanal → 1-pyrroline + H2O in the cytosol. RE0691C, no gene assigned. PMID 10047787, 7040832. Closed in the default model.
Subsystem: Urea cycle

- monodehydroascorbate → dehydroascorbic acid + H+ in the cytosol. RE2898C (EC 1.1.1.188), no gene assigned. PMID 11160563. Closed in the default model.
Subsystem: Vitamin C metabolism

- FAD + H2O → AMP + 2 H+ + FMN in the extracellular. FAD Diphosphatase, encoded by ENPP1.
Subsystem: Vitamin B2 metabolism

- H2O + CoA → Pi + dephospho-CoA in the extracellular. Lysosomal Acid Phosphorylase (CoA), no gene assigned. Closed in the default model.
Subsystem: CoA catabolism

- ATP + CoA + benzoate → AMP + PPi + Benzoyl Coenzyme A in the mitochondria. Benzoyl Coenzyme A Formation, no gene assigned. PMID 20849615, 23342949.
- glycine + Benzoyl Coenzyme A → CoA + H+ + hippurate in the mitochondria. Hippurate (Benzoylglycinate) Formation, no gene assigned. PMID 20849615, 23342949.
Subsystem: Hippurate metabolism